AGORA2 Streptococcus sanguinis SK405: Butanoate metabolism
Organism: Streptococcus sanguinis SK405
6 reactions and 8 genes.

1. acetolactate decarboxylase (ACLDC), EC 4.1.1.5
   (S)-2-Acetolactate + H+ → (R)-Acetoin + CO2  (cytosol)
   Genes: HMPREF9390_RS05970 or budA [WP_002900616.1]
   MetaNetX MNXR79588

2. acetoin dehydrogenase complex (ACTNDH), EC 2.3.1.190
   (R)-Acetoin + CoA + NAD+ ⇌ Acetaldehyde + Acetyl-CoA + H+ + NADH  (cytosol)
   Genes: HMPREF9390_RS07255 and HMPREF9390_RS07260 and HMPREF9390_RS07270 and HMPREF9390_RS07265
   MetaNetX MNXR9077

3. R R butanediol dehydrogenase (BTDD_RR), EC 1.1.1.4
   R R 2 3 Butanediol + NAD+ ⇌ (R)-Acetoin + H+ + NADH  (cytosol)
   Genes: HMPREF9390_RS04435
   MetaNetX MNXR79587

4. acyl-CoA dehydrogenase (butanoyl-CoA) (ACOAD1), EC 1.3.8.1
   crotonoyl-CoA(4-) + H+ + NADH ⇌ Butanoyl-CoA + NAD+  (cytosol)
   Genes: HMPREF9390_RS03900
   MetaNetX MNXR410

5. acyl-CoA dehydrogenase (hexanoyl-CoA) (ACOAD2), EC 1.3.8.1
   H+ + trans-Hex-2-enoyl-CoA + NADH ⇌ Hexanoyl-CoA (n-C6:0CoA) + NAD+  (cytosol)
   Genes: HMPREF9390_RS03900
   MetaNetX MNXR413

6. (S,S)-Butane-2,3-diol:NAD+ oxidoreductase (SBTDOX), EC 1.1.1.76
   (S,S)-2,3-Butanediol + NAD+ ⇌ (S)-Acetoin + H+ + NADH  (cytosol)
   Genes: HMPREF9390_RS04435
   MetaNetX MNXR7182